Ruminiclostridium_6 (cgj-tang/MAMBO_MCMC_run): Peptidoglycan biosynthesis
Organism: an organism or community that the file does not name
6 reactions and 4 genes.
The model file names no subsystems; reactions are grouped by the subsystem or pathway that their identifiers have in BiGG, VMH, KEGG or MetaCyc, so a group may be only a fragment of its pathway.

- H2O + Bactoprenyl diphosphate => Phosphate + H+ + Undecaprenylphosphate in the cytosol_0. Undecaprenyl-diphosphate phosphohydrolase (EC 3.6.1.27), encoded by kb|g.2148.peg.2163.
- Undecaprenylphosphate + UDP-N-acetylmuramoyl-L-alanyl-D-glutamyl-6-carboxy-L-lysyl-D-alanyl- D-alanine <=> UMP + Undecaprenyl-diphospho-N-acetylmuramoyl-L-alanyl-D-glutamyl-meso-2-6-diaminopimeloyl-D-alanyl-D-alanine in the cytosol_0. UDPMurAc(oyl-L-Ala-D-gamma-Glu-L-Lys-D-Ala-D-Ala):undecaprenyl- (EC 2.7.8.13), encoded by kb|g.2148.peg.1463.
- Undecaprenylphosphate + UDPMurAc(oyl-L-Ala-D-gamma-Glu-L-Lys-D-Ala-D-Ala) <=> UMP + MurAc(oyl-L-Ala-D-gamma-Glu-L-Lys-D-Ala-D-Ala)-diphospho- undecaprenol in the cytosol_0. UDPMurAc(oyl-L-Ala-D-gamma-Glu-L-Lys-D-Ala-D-Ala):undecaprenyl- (EC 2.7.8.13), encoded by kb|g.2148.peg.1463.
- UDP-N-acetylglucosamine + MurAc(oyl-L-Ala-D-gamma-Glu-L-Lys-D-Ala-D-Ala)-diphospho- undecaprenol <=> UDP + Undecaprenyl-diphospho-N-acetylmuramoyl-(N-acetylglucosamine)-L-alanyl-gamma-D-glutamyl-L-lysyl-D-alanyl-D-alanine in the cytosol_0. UDP-N-acetylglucosamine-N-acetylmuramyl-(pentapeptide)pyrophosphoryl-undecaprenol N-acetylglucosamine transferase (EC 2.4.1.227), encoded by kb|g.2148.peg.1232.
- ATP + NH3 + Undecaprenyl-diphospho-N-acetylmuramoyl-(N-acetylglucosamine)-L-alanyl-gamma-D-glutamyl-L-lysyl-D-alanyl-D-alanine => ADP + Phosphate + H+ + Undecaprenyl-diphospho-N-acetylmuramoyl-(N-acetylglucosamine)-L-alanyl-D-isoglutaminyl-L-lysyl-D-alanyl-D-alanine in the cytosol_0. Undecaprenyl-diphospho-N-acetylmuramoyl-(N-acetylglucosamine)- (EC 6.3.5.-), encoded by kb|g.2148.peg.1336.
- UDP-N-acetylglucosamine + Undecaprenyl-diphospho-N-acetylmuramoyl-L-alanyl-D-glutamyl-meso-2-6-diaminopimeloyl-D-alanyl-D-alanine <=> UDP + Undecaprenyl-diphospho-N-acetylmuramoyl--N-acetylglucosamine-L-ala-D-glu-meso-2-6-diaminopimeloyl-D-ala-D-ala in the cytosol_0. UDP-N-acetylglucosamine-N-acetylmuramyl-(pentapeptide)pyrophosphoryl-undecaprenol N-acetylglucosamine transferase (EC 2.4.1.227), encoded by kb|g.2148.peg.1232.

Genes: kb|g.2148.peg.1336, kb|g.2148.peg.2163, kb|g.2148.peg.1232, kb|g.2148.peg.1463